One subsystem of filtered-Reactions.tbl (DriesClose/Validation-PaRMMoSaHN), a genome-scale metabolic model of an organism or community that the file does not name: 4 reactions and 5 genes.

reaction | equation | compartment | EC | gene rule | PMID
N2-Acetyl-L-ornithine:2-oxoglutarate aminotransferase | 2-Oxoglutarate + N-Acetylornithine <-> L-Glutamate + 2-Acetamido-5-oxopentanoate | cytosol | 2.6.1.11, 2.6.1.69 | KMAKEL_05580 or KMAKEL_13670 | -
Acetyl-CoA:L-glutamate N-acetyltransferase | L-Glutamate + Acetyl-CoA -> H+ + CoA + N-Acetyl-L-glutamate | cytosol | 2.3.1.1 | KMAKEL_05590 | -
ATP:N-acetyl-L-glutamate 5-phosphotransferase | ATP + N-Acetyl-L-glutamate <-> ADP + n-acetylglutamyl-phosphate | cytosol | 2.7.2.8 | KMAKEL_05585 | -
N-acetyl-L-glutamate-5-semialdehyde:NADP+ 5-oxidoreductase (phosphrylating) | Phosphate + NADP + 2-Acetamido-5-oxopentanoate <-> H+ + NADPH + n-acetylglutamyl-phosphate | cytosol | 1.2.1.38 | KMAKEL_05595 | -

Genes: KMAKEL_05590, KMAKEL_05580, KMAKEL_13670, KMAKEL_05585, KMAKEL_05595

Subsystem: L-ornithine biosynthesis I